Lactobacillus parabuchneri strain FAM21823 (Tjmoutinho/Lactobacillus): Naphthalene degradation
Organism: Lentilactobacillus parabuchneri
7 reactions and 6 genes.
The model file names no subsystems; reactions are grouped by the subsystem or pathway that their identifiers have in BiGG, VMH, KEGG or MetaCyc, so a group may be only a fragment of its pathway.

1. rxn04723 (rxn04723_c), EC 1.2.1.-
   H2O + NAD + 3-Methylsalicylaldehyde <=> NADH + 2 H+ + 3-Methylsalicylate  (cytosol)
   Genes: 152331_._17_._peg_._1435

2. (2-naphthyl)methanol:NAD+ oxidoreductase (rxn04736_c), EC 1.1.1.1
   NAD + (2-Naphthyl)methanol <=> NADH + H+ + 2-Naphthaldehyde  (cytosol)
   Genes: 152331_._17_._peg_._1261 or 152331_._17_._peg_._145 or 152331_._17_._peg_._1631 or 152331_._17_._peg_._2033 or 152331_._17_._peg_._2229

3. rxn04737 (rxn04737_c), EC 1.2.1.-
   H2O + NAD + 2-Naphthaldehyde <=> NADH + 2 H+ + 2-Naphthoic acid  (cytosol)
   Genes: 152331_._17_._peg_._1435

4. salicylaldehyde:NAD+ oxidoreductase (rxn02107_c), EC 1.2.1.-, 1.2.1.65
   H2O + NAD + Salicylaldehyde <=> NADH + 2 H+ + SALC  (cytosol)
   Genes: 152331_._17_._peg_._1435

5. 1-hydroxymethylnaphthalene:NAD+ oxidoreductase (rxn04726_c), EC 1.1.1.1
   NAD + 1-Naphthalenemethanol <=> NADH + H+ + 1-Naphthaldehyde  (cytosol)
   Genes: 152331_._17_._peg_._1261 or 152331_._17_._peg_._145 or 152331_._17_._peg_._1631 or 152331_._17_._peg_._2033 or 152331_._17_._peg_._2229

6. rxn04727 (rxn04727_c), EC 1.2.1.-
   H2O + NAD + 1-Naphthaldehyde <=> NADH + 2 H+ + 1-Naphthoic acid  (cytosol)
   Genes: 152331_._17_._peg_._1435

7. rxn04744 (rxn04744_c), EC 1.2.1.-
   H2O + NAD + 4-Hydroxymethylsalicylaldehyde <=> NADH + 2 H+ + 4-Hydroxymethylsalicylate  (cytosol)
   Genes: 152331_._17_._peg_._1435